One subsystem of AGORA2 Megasphaera nov ERR1022370, a genome-scale metabolic model of Megasphaera nov ERR1022370, version 2.01: 11 reactions and 7 genes.
Reactions are grouped by the subsystem they have in other AGORA2 strains.

1. DUTP Diphosphatase, EC 3.6.1.-, 3.6.1.23, 3.6.1.9
   dUTP + H2O → dUMP + H+ + Diphosphate  (cytoplasm)
   Genes: ERR1022370.contigs.RAST.CDS.2000

2. 5-Nucleotidase (dUMP), EC 3.1.3.5, 3.1.3.89
   dUMP + H2O → Deoxyuridine + phosphate  (cytoplasm)
   Genes: ERR1022370.contigs.RAST.CDS.957 or ERR1022370.contigs.RAST.CDS.1291

3. 5-Nucleotidase (dCMP), EC 3.1.3.5, 3.1.3.89
   dCMP + H2O → Deoxycytidine + phosphate  (cytoplasm)
   Genes: ERR1022370.contigs.RAST.CDS.957

4. Deoxycytidine Deaminase, EC 3.5.4.5
   Deoxycytidine + H2O + H+ → Deoxyuridine + Ammonium  (cytoplasm)
   Genes: ERR1022370.contigs.RAST.CDS.1414 or ERR1022370.contigs.RAST.CDS.418

5. 5-Nucleotidase (CMP), EC 3.1.3.5, 3.1.3.91
   CMP + H2O → Cytidine + phosphate  (cytoplasm)
   Genes: ERR1022370.contigs.RAST.CDS.957

6. Cytidine Deaminase, EC 3.5.4.5
   Cytidine + H2O + H+ → Ammonium + Uridine  (cytoplasm)
   Genes: ERR1022370.contigs.RAST.CDS.418 or ERR1022370.contigs.RAST.CDS.1414

7. Pyrimidine-Nucleoside Phosphorylase (Uracil), EC 2.4.2.2, 2.4.2.3
   phosphate + Uridine ⇌ alpha-D-Ribose 1-phosphate + uracil  (cytoplasm)
   Genes: ERR1022370.contigs.RAST.CDS.2003

8. pyrimidine nucleoside phosphorylase cytosine, EC 2.4.2.2
   cytosine + alpha-D-Ribose 1-phosphate ⇌ Cytidine + phosphate  (cytoplasm)
   Genes: ERR1022370.contigs.RAST.CDS.2003

9. 5-Nucleotidase (dTMP), EC 3.1.3.35, 3.1.3.5, 3.1.3.89
   dTMP + H2O → phosphate + Thymidine  (cytoplasm)
   Genes: ERR1022370.contigs.RAST.CDS.957

10. P1,P4-Bis(5-nucleosyl)-tetraphosphate nucleotidohydrolase, EC 3.6.1.17
   H2O + P1,P4-Bis(5-uridyl) tetraphosphate; UppppU ⇌ 2 H+ + UMP + UTP  (cytoplasm)
   Genes: ERR1022370.contigs.RAST.CDS.2078

11. 5-Nucleotidase (UMP), EC 3.1.3.5
   H2O + UMP → phosphate + Uridine  (cytoplasm)
   Genes: ERR1022370.contigs.RAST.CDS.957

Subsystem: Pyrimidine catabolism